Transport in an organism or community that the file does not name
Subsystem of CP060288 (sDiegoMart/coralme), a genome-scale metabolic model of an organism or community that the file does not name. It holds 42 reactions and 65 genes.
The model file names no subsystems; reactions are grouped by the subsystem or pathway that their identifiers have in BiGG, VMH, KEGG or MetaCyc, so a group may be only a fragment of its pathway.

reaction | equation | compartment | EC | gene rule | PMID
GLYabcpp: Glycine transport via ABC system | ATP [cytosol] + H2O [cytosol] + Glycine [periplasm] → ADP [cytosol] + Phosphate [cytosol] + H+ [cytosol] + Glycine [cytosol] | several | - | G_PA14_14100 | -
GLYCLTt4pprev | Sodium [periplasm] + Glycolate [periplasm] ⇌ Sodium [cytosol] + Glycolate [cytosol] | several | - | G_PA14_22350 | -
OCDCAt2pp: Octadecanoate transport via proton symport | H+ [periplasm] + Octadecanoate (n-C18:0) [periplasm] → H+ [cytosol] + Octadecanoate (n-C18:0) [cytosol] | several | - | G_PA14_27920 | -
OCDCEAt2pp: Octadecenoate transport via proton symport | H+ [periplasm] + Octadecenoate (n-C18:1) [periplasm] → H+ [cytosol] + Octadecenoate (n-C18:1) [cytosol] | several | - | G_PA14_27920 | -
rxn12432: transport of malonate [extraorganism-cytosol](secondary symport) | Sodium [extracellular space] + Malonate [extracellular space] ⇌ Sodium [cytosol] + Malonate [cytosol] | several | - | G_PA14_02630 and G_PA14_02640 | -
rxn12562: Itaconate transport via proton symport | 2 H+ [extracellular space] + Itaconate [extracellular space] ⇌ 2 H+ [cytosol] + Itaconate [cytosol] | several | - | G_PA14_52840 and G_PA14_52820 and G_PA14_52810 | -
rxn13924: PQS release | 2-heptyl-3-hydroxy-4-quinolone [cytosol] ⇌ 2-heptyl-3-hydroxy-4-quinolone [extracellular space] | several | - | - | -
rxn13892: phosphonate transport via ABC system | ATP [cytosol] + H2O [cytosol] + Phosphonate [extracellular space] → ADP [cytosol] + Phosphate [cytosol] + H+ [cytosol] + Phosphonate [cytosol] | several | 2.7.8.37, 3.6.3.28 | (G_PA14_21160 and G_PA14_21175 and G_PA14_21150 and G_PA14_21140) or (G_PA14_20400 and G_PA14_20420) or (G_PA14_20300 and G_PA14_20320 and G_PA14_20330) | -
rxn05620: MOPS transport via ABC system | ATP [cytosol] + H2O [cytosol] + MOPS [extracellular space] → ADP [cytosol] + Phosphate [cytosol] + H+ [cytosol] + MOPS [cytosol] | several | 3.6.3.- | (G_PA14_34770 and G_PA14_34780 and G_PA14_34790) or (G_PA14_19570 and G_PA14_19580) | -
rxn13920: Alginate production outer membrane protein | Acetylated Alginate [cytosol] ⇌ Acetylated Alginate [extracellular space] | several | - | G_PA14_18510 | -
rxn13836: Gluconolactonase | H2O [cytosol] + Gluconolactone [extracellular space] ⇌ H+ [cytosol] + D-Gluconate [extracellular space] | several | - | G_PA14_47490 | -
rJB00285 | cis-2-Decenoic acid [cytosol] → cis-2-Decenoic acid [extracellular space] | several | - | - | -
rJB00237 | Sodium [extracellular space] + Citraconate [extracellular space] ⇌ Sodium [cytosol] + Citraconate [cytosol] | several | - | (G_PA14_52840 and G_PA14_52820 and G_PA14_52810) or (G_PA14_52810 and G_PA14_68280 and G_PA14_68260) | -
THMPPtex | Thiamine diphosphate [extracellular space] ⇌ Thiamine diphosphate [cytosol] | several | - | - | -
NADH16pp_q9 | 4 H+ [cytosol] + NADH [cytosol] + Ubiquinone-9 [cytosol] → NAD+ [cytosol] + 3 H+ [periplasm] + Ubiquinol-9 [cytosol] | several | 1.6.5.3 | G_PA14_30020 and G_PA14_30010 and G_PA14_29990 and G_PA14_29980 and G_PA14_29970 and G_PA14_29940 and G_PA14_29930 and G_PA14_29920 and G_PA14_29900 and G_PA14_29890 and G_PA14_29880 and G_PA14_29860 and G_PA14_29850 | -
BTDD_SStex | (2S,3S)-Butane-2,3-diol [extracellular space] ⇌ (2S,3S)-Butane-2,3-diol [periplasm] | several | - | - | -
BTDDtpp_SS | (2S,3S)-Butane-2,3-diol [periplasm] ⇌ (2S,3S)-Butane-2,3-diol [cytosol] | several | - | - | -
BTDD_mesotex | Meso-2,3-Butanediol [extracellular space] ⇌ Meso-2,3-Butanediol [periplasm] | several | - | - | -
BTDDtpp_meso | Meso-2,3-Butanediol [periplasm] ⇌ Meso-2,3-Butanediol [cytosol] | several | - | - | -
DODECtex | n-Dodecane [extracellular space] ⇌ n-Dodecane [periplasm] | several | - | - | -
DODECtpp | n-Dodecane [periplasm] ⇌ n-Dodecane [cytosol] | several | - | - | -
TETDECtex | n-Tetradecane [extracellular space] ⇌ n-Tetradecane [periplasm] | several | - | - | -
TETDECtpp | n-Tetradecane [periplasm] ⇌ n-Tetradecane [cytosol] | several | - | - | -
HEXDECtex | n-Hexadecane [extracellular space] ⇌ n-Hexadecane [periplasm] | several | - | - | -
HEXDECtpp | n-Hexadecane [periplasm] ⇌ n-Hexadecane [cytosol] | several | - | - | -
ACGLUtex | N-Acetyl-L-glutamate [extracellular space] ⇌ N-Acetyl-L-glutamate [periplasm] | several | - | - | -
ACGLUtpp | N-Acetyl-L-glutamate [periplasm] ⇌ N-Acetyl-L-glutamate [cytosol] | several | - | - | -
NADNAQ_q8: H+-translocating NADH:quinone oxidoreductase | 2 H+ [cytosol] + NADH [cytosol] + Ubiquinone-8 [cytosol] → NAD+ [cytosol] + H+ [periplasm] + Ubiquinol-8 [cytosol] | several | 1.6.5.- | G_PA14_25280 and G_PA14_25305 and G_PA14_25320 and G_PA14_25330 and G_PA14_25340 and G_PA14_25350 | -
NADNAQ_q9: H+-translocating NADH:quinone oxidoreductase | 2 H+ [cytosol] + NADH [cytosol] + Ubiquinone-9 [cytosol] → NAD+ [cytosol] + H+ [periplasm] + Ubiquinol-9 [cytosol] | several | 1.6.5.- | G_PA14_25280 and G_PA14_25305 and G_PA14_25320 and G_PA14_25330 and G_PA14_25340 and G_PA14_25350 | -
PYOH2tex | reduced pyocyanin [cytosol] → reduced pyocyanin [extracellular space] | several | - | - | -
PYOtex | pyocyanin [extracellular space] → pyocyanin [cytosol] | several | - | - | -
PCAtex | phenazine-1-carboxylic acid [extracellular space] → phenazine-1-carboxylic acid [cytosol] | several | - | - | -
PCAH2tex | reduced phenazine-1-carboxylic acid [cytosol] → reduced phenazine-1-carboxylic acid [extracellular space] | several | - | - | -
TYMtpp | Tyramine [periplasm] ⇌ Tyramine [cytosol] | several | - | - | -
CIO3pp_q8 | 0.5 O2 [cytosol] + 3 H+ [cytosol] + Ubiquinol-8 [cytosol] → H2O [cytosol] + 3 H+ [periplasm] + Ubiquinone-8 [cytosol] | several | 1.10.3.- | G_PA14_13030 and G_PA14_13040 | - Closed in the default model.
CIO3pp_q9 | 0.5 O2 [cytosol] + 3 H+ [cytosol] + Ubiquinol-9 [cytosol] → H2O [cytosol] + 3 H+ [periplasm] + Ubiquinone-9 [cytosol] | several | 1.10.3.- | G_PA14_13030 and G_PA14_13040 | - Closed in the default model.
23DHBSpp: Transport of 23dhbzs (to cytosol) | 2,3-dihydroxybenzoylserine [periplasm] → 2,3-dihydroxybenzoylserine [cytosol] | several | - | - | -
rJB00271 | 2 H+ [cytosol] + 2 Ferricytochrome c [cytosol] + Ubiquinol-9 [cytosol] ⇌ 2 H+ [periplasm] + 2 Ferrocytochrome c [cytosol] + Ubiquinone-9 [cytosol] | several | 1.10.2.2 | G_PA14_57570 and G_PA14_57560 and G_PA14_57540 | -
NORRDX1 | 2 Ferrocytochrome c [cytosol] + 2 Nitric oxide [periplasm] → H2O [periplasm] + 2 Ferricytochrome c [cytosol] + Nitrous oxide [periplasm] | several | 1.7.2.5 | G_PA14_06810 and G_PA14_06830 and G_PA14_06840 and G_PA14_06740 | -
CYTCBB4pp_1 | 0.5 O2 [cytosol] + 4 H+ [cytosol] + 2 Ferrocytochrome c [cytosol] → H2O [cytosol] + 4 H+ [periplasm] + 2 Ferricytochrome c [cytosol] | several | 1.9.3.1 | G_PA14_44400 and G_PA14_44390 and G_PA14_44350 and G_PA14_44370 and G_PA14_72460 | - Closed in the default model.
CYTCBB4pp_2 | 0.5 O2 [cytosol] + 4 H+ [cytosol] + 2 Ferrocytochrome c [cytosol] → H2O [cytosol] + 4 H+ [periplasm] + 2 Ferricytochrome c [cytosol] | several | 1.9.3.1 | G_PA14_44360 and G_PA14_44390 and G_PA14_44350 and G_PA14_44340 and G_PA14_72460 | - Closed in the default model.
CYTCAA6pp | 0.5 O2 [cytosol] + 6 H+ [cytosol] + 2 Ferrocytochrome c [cytosol] → H2O [cytosol] + 6 H+ [periplasm] + 2 Ferricytochrome c [cytosol] | several | 1.9.3.1 | G_PA14_01290 and G_PA14_01300 and G_PA14_01310 and G_PA14_01320 and G_PA14_72460 | - Closed in the default model.